Phospholipid Biosynthesis CL(10:0/19:1(9Z)/10:0/19:1(9Z)) (SMP0559233)

Organism: Bacteroides sp. 1_1_30
Category: Metabolite Pathway / Metabolic
Propagated by homology from SMP0001778

Summary:
Phospholipids are membrane components in E. coli. The major phospholipids of E. coli are phosphatidylethanolamine, phosphatidylglycerol, and cardiolipin. All phospholipids contain sn-glycerol-3-phosphate esterified with fatty acids at the sn-1 and sn-2 positions. The reaction starts from a glycerone phosphate (dihydroxyacetone phosphate) produced in glycolysis. The glycerone phosphate is transformed into an sn-glycerol 3-phosphate (glycerol 3 phosphate) by NADPH-driven glycerol-3-phosphate dehydrogenase. sn-Glycerol 3-phosphate is transformed to a 1-acyl-sn-glycerol 3-phosphate (lysophosphatidic acid). This can be achieved by an sn-glycerol-3-phosphate acyltransferase that interacts either with a long-chain acyl-CoA or with an acyl-[acp]. The 1-acyl-sn-glycerol 3-phosphate is transformed into a 1,2-diacyl-sn-glycerol 3-phosphate (phosphatidic acid) through a 1-acylglycerol-3-phosphate O-acyltransferase. This compound is then converted into a CPD-diacylglycerol through a CTP phosphatidate cytididyltransferase. CPD-diacylglycerol can be transformed either into an L-1-phosphatidylserine or an L-1-phosphatidylglycerol-phosphate through a phosphatidylserine synthase or a phosphatidylglycerophosphate synthase, respectively. The L-1-phosphatidylserine transforms into L-1-phosphatidylethanolamine through a phosphatidylserine decarboxylase. On the other hand, L-1-phosphatidylglycerol-phosphate gets transformed into an L-1-phosphatidyl-glycerol through a phosphatidylglycerophosphatase. These 2 products combine to produce a cardiolipin and an ethanolamine. The L-1 phosphatidyl-glycerol can also interact with cardiolipin synthase resulting in a glycerol and a cardiolipin.